Arginine and proline metabolism in Marivirga tractuosa DSM 4126
Subsystem of KBase model GCF_000183425.1, a genome-scale metabolic model of Marivirga tractuosa DSM 4126. It holds 17 reactions and 15 genes.
The model file names no subsystems; reactions are grouped by the subsystem or pathway that their identifiers have in BiGG, VMH, KEGG or MetaCyc, so a group may be only a fragment of its pathway.

- L-Arginine + H+ => CO2 + Agmatine in the cytosol. L-arginine carboxy-lyase (agmatine-forming) (EC 4.1.1.19), encoded by FTRAC_RS16215. KEGG R00566.
- H2O + Agmatine => Urea + Putrescine in the cytosol. Agmatine amidinohydrolase (EC 3.5.3.11), encoded by FTRAC_RS17735. KEGG R01157.
- ATP + N-Acetyl-L-glutamate <=> ADP + n-acetylglutamyl-phosphate in the cytosol. ATP:N-acetyl-L-glutamate 5-phosphotransferase (EC 2.7.2.8), encoded by FTRAC_RS07680. KEGG R02649.
- NADPH + H+ + n-acetylglutamyl-phosphate => NADP + Phosphate + 2-Acetamido-5-oxopentanoate in the cytosol. N-acetyl-L-glutamate-5-semialdehyde:NADP+ 5-oxidoreductase (phosphrylating) (EC 1.2.1.38), encoded by FTRAC_RS07670. KEGG R03443.
- NADP + L-Proline <=> NADPH + 2 H+ + 1-Pyrroline-5-carboxylate in the cytosol. L-Proline:NADP+ 5-oxidoreductase (EC 1.5.1.2), encoded by FTRAC_RS17695. KEGG R01251.
- NAD + L-Proline <=> NADH + 2 H+ + 1-Pyrroline-5-carboxylate in the cytosol. L-Proline:NAD+ 5-oxidoreductase (EC 1.5.1.2), encoded by FTRAC_RS17695. KEGG R01248.
- H2O + N-Acetylornithine <=> Acetate + Ornithine in the cytosol. N2-Acetyl-L-ornithine amidohydrolase (EC 3.5.1.14, 3.5.1.16), encoded by FTRAC_RS07685. KEGG R00669.
- 2-Oxoglutarate + Ornithine <=> L-Glutamate + L-Glutamate5-semialdehyde in the cytosol. L-Ornithine:2-oxo-acid aminotransferase (EC 2.6.1.13), encoded by FTRAC_RS10115. KEGG R00667.
- ATP + L-Glutamate <=> ADP + L-Glutamyl 5-phosphate in the cytosol. ATP:L-glutamate 5-phosphotransferase (EC 2.7.2.11), encoded by FTRAC_RS17700. KEGG R00239.
- NADPH + H+ + L-Glutamyl 5-phosphate => NADP + Phosphate + L-Glutamate5-semialdehyde in the cytosol. L-glutamate-5-semialdehyde:NADP+ 5-oxidoreductase (phosphorylating) (EC 1.2.1.41), encoded by FTRAC_RS17705. KEGG R03313.
- L-Glutamate5-semialdehyde => H2O + H+ + 1-Pyrroline-5-carboxylate in the cytosol. L-glutamate 5-semialdehyde dehydratase (spontaneous), no gene assigned. KEGG R03314.
- H2O + NAD + L-Glutamate5-semialdehyde => NADH + L-Glutamate + 2 H+ in the cytosol. L-Glutamate 5-semialdehyde:NAD+ oxidoreductase (EC 1.2.1.88, 1.5.1.12), encoded by FTRAC_RS15640. KEGG R00245.
- Ornithine + Carbamoylphosphate => Phosphate + H+ + Citrulline in the cytosol. Carbamoyl-phosphate:L-ornithine carbamoyltransferase (EC 2.1.3.3), encoded by FTRAC_RS07675. KEGG R01398.
- Ornithine + H+ => CO2 + Putrescine in the cytosol. L-ornithine carboxy-lyase (putrescine-forming) (EC 4.1.1.17), no gene assigned. KEGG R00670.
- H2O + NADP + 4-Aminobutanal => NADPH + 2 H+ + GABA in the cytosol. 4-Aminobutyraldehyde:NAD+ oxidoreductase (EC 1.2.1.3), encoded by FTRAC_RS04790 and FTRAC_RS11135. KEGG R01986.
- H2O + NAD + 4-Aminobutanal => NADH + 2 H+ + GABA in the cytosol. 4-aminobutanal:NAD+ 1-oxidoreductase (EC 1.2.1.-, 1.2.1.19, 1.2.1.3), encoded by FTRAC_RS04790 and FTRAC_RS11135. KEGG R02549.
- H2O + 3 H+ + Allophanate => 2 CO2 + 2 NH3 in the cytosol. Urea-1-carboxylate amidohydrolase (EC 3.5.1.54), encoded by FTRAC_RS02405 and FTRAC_RS02410. KEGG R00005.

Genes: FTRAC_RS17700, FTRAC_RS16215, FTRAC_RS07680, FTRAC_RS17695, FTRAC_RS07685, FTRAC_RS17735, FTRAC_RS04790, FTRAC_RS11135, FTRAC_RS17705, FTRAC_RS10115, FTRAC_RS07670, FTRAC_RS15640, FTRAC_RS02405, FTRAC_RS02410, FTRAC_RS07675